# Teichoic acid biosynthesis - Burkholderia mallei 6
KEGG pathway bmae00552
Organism: Burkholderia mallei 6 (Prokaryotes > Bacteria > Betaproteobacteria > Burkholderia)
Projected from a reference pathway through KEGG orthologs, so not all of it need apply to this organism.
Class: Metabolism > Glycan biosynthesis and metabolism

[Reactions]
- di-trans,poly-cis-Undecaprenyl diphosphate => di-trans,poly-cis-Undecaprenyl phosphate. di-trans,poly-cis-Undecaprenyl diphosphate + H2O <=> di-trans,poly-cis-Undecaprenyl phosphate + Orthophosphate (R05627, EC 3.6.1.27). Catalysed by undecaprenyl-diphosphatase: uppP (DM78_911); undecaprenyl-diphosphatase: DM78_4553.
